Reduced_model_CF_ZeLa_P8_Bio147 (LewisLabUCSD/iCHO3K): FATTY ACID METABOLISM (part 3 of 7)
Organism: an organism or community that the file does not name
1278 reactions and 122 genes.

- 3 H+ + 2 NADPH + malonyl coa c24h33n7o19p3s + tetradecanoyl-coa (n-c14:0coa) -> h2o + co2 + 2 NADP+ + CoA + palmitoyl-coa (n-c16:0coa) in the cytosol. Fatty-Acyl Coenzyme A Synthase (N-C16:0CoA) (EC 2.3.1.86), encoded by Fasn or ((Fasn and LOC100763438) and Elovl5 and Elovl2).
- h2o + palmitoyl-coa (n-c16:0coa) -> H+ + CoA + hexadecanoate (n-c16:0) in the cytosol. acyl-CoA thioesterase (C16:0), encoded by Acot7 or Acot11 or Acot13 or Acot12 or Them4.
- atp c10h12n5o13p3 + CoA + hexadecanoate (n-c16:0) -> amp c10h12n5o7p + diphosphate + palmitoyl-coa (n-c16:0coa) in the cytosol. C160 fatty acid activation, encoded by Acsl1 or Acsl3 or Acsbg1 or Acsl4 or Acsl6 or LOC100772169 or Acsbg2 or Acsl5 or LOC100773414 or Slc27a3.
- l-carnitine + palmitoyl-coa (n-c16:0coa) <-> CoA + L-Palmitoylcarnitine in the cytosol. production of Palmitoylcarnitine (EC 2.3.1.21), encoded by Cpt1c or Cpt1b or Cpt1a.
- L-Palmitoylcarnitine [cytosol] -> L-Palmitoylcarnitine [mitochondrion]. C160 transport into the mitochondria, encoded by Slc25a20.
- 3 H+ + 2 NADPH + palmitoyl-coa (n-c16:0coa) + malonyl coa c24h33n7o19p3s -> h2o + co2 + 2 NADP+ + CoA + stearoyl-coa (n-c18:0coa) in the cytosol. Fatty-Acyl Coenzyme A Synthase (N-C18:0CoA) (EC 2.3.1.86), encoded by Fasn or ((Fasn and LOC100763438) and Elovl5 and Elovl2).
- l-carnitine + stearoyl-coa (n-c18:0coa) <-> CoA + stearoylcarnitine in the cytosol. production of stearoylcarnitine, encoded by Cpt1c or Cpt1b or Cpt1a.
- stearoylcarnitine [cytosol] -> stearoylcarnitine [mitochondrion]. C180 transport into the mitochondria, encoded by Slc25a20.
- CoA + stearoylcarnitine -> l-carnitine + stearoyl-coa (n-c18:0coa) in the mitochondrion. carnitine O-stearoyl transferase, encoded by Cpt2.
- h2o + CoA + NAD+ + FAD + stearoyl-coa (n-c18:0coa) -> acetyl-coa + H+ + NADH + FADH2 + palmitoyl-coa (n-c16:0coa) in the mitochondrion. Beta oxidation of long chain fatty acid, encoded by Acadl and (Echs1 or Hadh or Hadha) and (Acaa2 or Hadhb).
- h2o + FAD + stearoyl-coa (n-c18:0coa) -> FADH2 + 3-hydroxyoctadecanoyl-coa(4-) in the mitochondrion. Fatty Acid Beta Oxidation (C18->C18Oh), Mitochondrial, encoded by (Acadl or Acadvl) and Hadha.
- h2o + trans-octadec-2-enoyl-coa <-> 3-hydroxyoctadecanoyl-coa(4-) in the mitochondrion. 3-hydroxyacyl-CoA dehydratase (n-C18:0), encoded by Hadha.
- NAD+ + 3-hydroxyoctadecanoyl-coa(4-) -> H+ + NADH + 3-oxooctadecanoyl-coa(4-) in the mitochondrion. 3-hydroxyacyl-CoA dehydrogenase (n-C18:0), encoded by Hadha or Hadh.
- CoA + 3-oxooctadecanoyl-coa(4-) -> acetyl-coa + palmitoyl-coa (n-c16:0coa) in the mitochondrion. acetyl-CoA C-acyltransferase (n-C18:0), encoded by Acaa2 or Hadhb.
- FAD + stearoyl-coa (n-c18:0coa) -> FADH2 + trans-octadec-2-enoyl-coa in the mitochondrion. acyl-CoA dehydrogenase (n-C18:0), encoded by Acadm or Acadl or Acadvl or Acad9.
- h2o + CoA + NAD+ + FAD + trans-octadec-2-enoyl-coa -> acetyl-coa + H+ + NADH + FADH2 + 7e-hexadecenoyl coenzyme a in the mitochondrion. Beta oxidation fatty acid, encoded by (Acadl or Acadvl) and Hadha and Hadhb.
- h2o + CoA + NAD+ + FAD + 7e-hexadecenoyl coenzyme a -> acetyl-coa + H+ + NADH + FADH2 + (5E)-tetradecenoyl-CoA in the mitochondrion. Beta oxidation fatty acid, encoded by (Acadvl or Acadl) and Hadha and Hadhb.
- h2o + CoA + NAD+ + FAD + (5E)-tetradecenoyl-CoA -> acetyl-coa + H+ + NADH + FADH2 + (3e)c12:1 fatty acyl-coa, derived from c18:1 in the mitochondrion. Beta oxidation fatty acid, encoded by Acadl and Hadha and Hadhb.
- h2o + CoA + NAD+ + (3e)c12:1 fatty acyl-coa, derived from c18:1 -> acetyl-coa + H+ + NADH + decanoyl-coa (n-c10:0coa) in the mitochondrion. Beta oxidation fatty acid, encoded by (Eci1 or LOC100773350 or Eci2) and Hadha and Hadhb.
- h2o + stearoyl-coa (n-c18:0coa) -> CoA + H+ + octadecanoate (n-c18:0) in the mitochondrion. mitochondrial acyl-CoA thioesterase (C18:0) (EC 3.1.2.2), encoded by Acot7 or Acot12 or Acot9 or Acot13.
- H+ + o2 + NADPH + stearoyl-coa (n-c18:0coa) -> 2 h2o + NADP+ + (7Z)-octadecenoyl-CoA in the cytosol. Stearoyl Coenzyme A 9-Desaturase, encoded by LOC100750890 or Scd5.
- h2o + (7Z)-octadecenoyl-CoA -> H+ + CoA + 7z-octadecenoic acid in the cytosol. Palmitoyl Coenzyme A Hydrolase, encoded by LOC100753222 or LOC100753824 or Acot7 or Baat or LOC100756541 or Them5 or Them4 or LOC100772859 or LOC100773433 or LOC118238884.
- atp c10h12n5o13p3 + CoA + 7z-octadecenoic acid <-> amp c10h12n5o7p + diphosphate + 13z-octadecenoyl coenzyme a in the cytosol. Long-Chain-Fatty-Acid Coenzyme A Ligase, encoded by Acsl4 or Acsbg1 or Acsl3 or Acsbg2 or Slc27a2 or Acsl1 or Acsl6 or Acsl5.
- atp c10h12n5o13p3 + CoA + 13z-octadecenoic acid <-> amp c10h12n5o7p + diphosphate + 13z-octadecenoyl coenzyme a in the cytosol. Long-Chain-Fatty-Acid Coenzyme A Ligase, encoded by Acsl4 or Acsbg1 or Acsl3 or Acsbg2 or Slc27a2 or Acsl1 or Acsl6 or Acsl5.
- h2o + 13z-octadecenoyl coenzyme a -> H+ + CoA + 13z-octadecenoic acid in the cytosol. Palmitoyl Coenzyme A Hydrolase, encoded by LOC100753222 or LOC100753824 or Acot7 or Baat or LOC100756541 or Them5 or Them4 or LOC100772859 or LOC100773433 or LOC118238884.
- l-carnitine + 13z-octadecenoyl coenzyme a <-> CoA + octadecenoyl carnitine in the cytosol. Carnitine O-Palmitoyltransferase, encoded by Cpt1a or Cpt1c or Cpt1b.
- l-carnitine + octadecenoyl-coa (n-c18:1coa) <-> CoA + octadecenoyl carnitine in the cytosol. transport of Octadecenoyl-CoA into mitochondrial matrix, encoded by Cpt1c or Cpt1b or Cpt1a.
- octadecenoyl carnitine [cytosol] -> octadecenoyl carnitine [mitochondrion]. C181 transport into the mitochondria, encoded by Slc25a20.
- CoA + octadecenoyl carnitine -> l-carnitine + octadecenoyl-coa (n-c18:1coa) in the mitochondrion. transport of Octadecenoyl-CoA into mitochondrial matrix, encoded by Cpt2.
- h2o + CoA + NAD+ + FAD + octadecenoyl-coa (n-c18:1coa) -> acetyl-coa + H+ + NADH + FADH2 + 7z-hexadecenoyl coenzyme a in the mitochondrion. Beta oxidation fatty acid, encoded by (Acadl or Acadvl) and Hadha and Hadhb.
- h2o + CoA + NAD+ + FAD + 7z-hexadecenoyl coenzyme a -> acetyl-coa + H+ + NADH + FADH2 + (5Z)-tetradecenoyl-CoA(4-) in the mitochondrion. Beta oxidation fatty acid, encoded by (Acadvl or Acadl) and Hadha and Hadhb.
- FAD + (5Z)-tetradecenoyl-CoA(4-) -> FADH2 + trans,cis-myristo-2,5-dienoyl coenzyme a in the mitochondrion. acyl-CoA dehydrogenase (n-5,C14:1), encoded by Acadm or Acadl or Acadvl or Acad9.
- h2o + trans,cis-myristo-2,5-dienoyl coenzyme a <-> (3S,5Z)-3-hydroxytetradec-5-enoyl-CoA(4-) in the mitochondrion. 3-hydroxyacyl-CoA dehydratase (n-5,C14:1), encoded by Hadha.
- NAD+ + (3S,5Z)-3-hydroxytetradec-5-enoyl-CoA(4-) -> H+ + NADH + 3-oxomyrist-5-enoyl coenzyme a in the mitochondrion. 3-hydroxyacyl-CoA dehydrogenase (n-5,C14:1), encoded by Hadha.
- CoA + 3-oxomyrist-5-enoyl coenzyme a -> acetyl-coa + 3Z-dodecenoyl-CoA in the mitochondrion. acetyl-CoA C-acyltransferase (n-5,C14:1), encoded by Acaa2 or Hadhb.
- FAD + 7z-hexadecenoyl coenzyme a -> FADH2 + trans,cis-hexadeca-2,7-dienoyl coenzyme a in the mitochondrion. acyl-CoA dehydrogenase (n-7,C16:1), encoded by Acadl or Acadvl or Acad9.
- h2o + trans,cis-hexadeca-2,7-dienoyl coenzyme a <-> (s)-3-hydroxy-7-hexadecenoyl coenzyme a in the mitochondrion. 3-hydroxyacyl-CoA dehydratase (n-7,C16:1), encoded by Hadha.
- NAD+ + (s)-3-hydroxy-7-hexadecenoyl coenzyme a -> H+ + NADH + (7Z)-3-oxohexadecenoyl-CoA(4-) in the mitochondrion. 3-hydroxyacyl-CoA dehydrogenase (n-7,C16:1), encoded by Hadha.
- CoA + (7Z)-3-oxohexadecenoyl-CoA(4-) -> acetyl-coa + (5Z)-tetradecenoyl-CoA(4-) in the mitochondrion. acetyl-CoA C-acyltransferase (n-7,C16:1), encoded by Acaa2 or Hadhb.
- FAD + octadecenoyl-coa (n-c18:1coa) -> FADH2 + (2E,9Z)-octadecadienoyl-CoA(4-) in the mitochondrion. Long-Chain-Acyl Coenzyme A Dehydrogenase, encoded by Acadl or Acad9.
- h2o + (2E,9Z)-octadecadienoyl-CoA(4-) -> (s)-3-hydroxy-11-cis-octadecenoyl coenzyme a in the mitochondrion. Enoyl Coenzyme A Hydratase, encoded by Hadha or Echs1.
- NAD+ + (s)-3-hydroxy-11-cis-octadecenoyl coenzyme a -> H+ + NADH + (11Z)-3-oxooctadecenoyl-CoA in the mitochondrion. 3-Hydroxyacyl Coenzyme A Dehydrogenase, encoded by Hsd17b10 or Hadha or Hadh.
- CoA + (11Z)-3-oxooctadecenoyl-CoA -> acetyl-coa + hexadec-2-enoyl-CoA in the mitochondrion. Acetyl Coenzyme A C-Acyltransferase, encoded by Hadha or Hadhb or Acaa2.
- FAD + hexadec-2-enoyl-CoA <-> FADH2 + trans,cis-hexadeca-2,9-dienoyl coenzyme a in the mitochondrion. acyl-CoA dehydrogenase (n-9,C16:1), encoded by Acadm or Acadl or Acadvl or Acad9.
- h2o + trans,cis-hexadeca-2,9-dienoyl coenzyme a <-> (S)-3-hydroxy-(9Z)-hexadecenoyl-CoA in the mitochondrion. 3-hydroxyacyl-CoA dehydratase (n-9,C16:1), encoded by Echs1 or Hadha or Ehhadh.
- NAD+ + (S)-3-hydroxy-(9Z)-hexadecenoyl-CoA <-> H+ + NADH + 3-ketopalmitoleoyl-CoA in the mitochondrion. 3-hydroxyacyl-CoA dehydrogenase (n-9,C16:1), encoded by Hadha or Ehhadh or Hadh or Hsd17b10 or Hadhb.
- h2o + hexadec-2-enoyl-CoA -> CoA + H+ + hexadecenoate (n-c16:1) in the mitochondrion. mitochondrial acyl-CoA thioesterase (C16:1), encoded by Acot7 or Acot9 or Acot13 or Them4 or Them5 or Acot11.
- CoA + atp c10h12n5o13p3 + hexadecenoate (n-c16:1) -> amp c10h12n5o7p + diphosphate + hexadec-2-enoyl-CoA in the mitochondrion. Long-Chain-Fatty-Acid- Coenzyme A Ligase, encoded by Acsl3.
- h2o + CoA + NAD+ + hexadec-2-enoyl-CoA -> acetyl-coa + H+ + NADH + tetradecanoyl-coa (n-c14:0coa) in the mitochondrion. Beta oxidation fatty acid, encoded by Hadha and Hadhb.
- h2o + (2E,9Z)-octadecadienoyl-CoA(4-) <-> (S)-3-hyroxy-(9Z)-octadecenoyl-CoA in the mitochondrion. 3-hydroxyacyl-CoA dehydratase (n-c18:1(n-7)), encoded by Hadha or Echs1 or Ehhadh.
- NAD+ + (S)-3-hyroxy-(9Z)-octadecenoyl-CoA -> H+ + NADH + 3-oxo-(9Z)-octadecenoyl-CoA in the mitochondrion. 3-hydroxyacyl-CoA dehydrogenase (n-c18:1(n-7)), encoded by Hadha or Ehhadh or Hadh or Hsd17b10 or Hadhb.
- CoA + 3-oxo-(9Z)-octadecenoyl-CoA -> acetyl-coa + 7z-hexadecenoyl coenzyme a in the mitochondrion. acetyl-CoA C-acyltransferase (n-9,C18:1), encoded by Acaa2 or Hadhb.
- CoA + 3-oxo-(9Z)-octadecenoyl-CoA -> acetyl-coa + hexadec-2-enoyl-CoA in the mitochondrion. acetyl-CoA C-acyltransferase (n-c18:1(n-7)), encoded by Acaa2 or Hadhb or Scp2.
- H+ + malonyl coa c24h33n7o19p3s + (7Z)-octadecenoyl-CoA -> co2 + CoA + (9Z)-3-oxoicosenoyl-CoA(4-) in the cytosol. Very-Long-Chain 3-Oxoacyl Coenzyme A Synthase, encoded by Elovl5 or Elovl1 or Elovl4 or Elovl3 or Elovl7 or LOC100763438 or Elovl2.
- H+ + NADPH + (9Z)-3-oxoicosenoyl-CoA(4-) -> NADP+ + 3(s)-hydroxy-9-cis-eicosenoyl coenzyme a in the cytosol. Very-Long-Chain 3-Oxoacyl Coenzyme A Reductase, encoded by Hsd17b12.
- 3(s)-hydroxy-9-cis-eicosenoyl coenzyme a -> h2o + trans,cis-2,9-eicosadienoyl coenzyme a in the cytosol. Very-Long-Chain (3R)-3-Hydroxyacyl Coenzyme A Dehydratase, encoded by Hacd3 or Higd2a or Hacd1 or Hacd4 or Hacd2.
- H+ + NADPH + trans,cis-2,9-eicosadienoyl coenzyme a -> NADP+ + 9z-eicosenoyl coenzyme a in the cytosol. Very-Long-Chain Enoyl Coenzyme A Reductase, encoded by Tecr or Tecrl.
- atp c10h12n5o13p3 + CoA + 9z-eicosenoic acid <-> amp c10h12n5o7p + diphosphate + 9z-eicosenoyl coenzyme a in the cytosol. Long-Chain-Fatty-Acid Coenzyme A Ligase, encoded by Acsl4 or Acsbg1 or Acsl3 or Acsbg2 or Slc27a2 or Acsl1 or Acsl6 or Acsl5.
- h2o + 9z-eicosenoyl coenzyme a -> H+ + CoA + 9z-eicosenoic acid in the cytosol. Palmitoyl Coenzyme A Hydrolase, encoded by LOC100753222 or LOC100753824 or Acot7 or Baat or LOC100756541 or Them5 or Them4 or LOC100772859 or LOC100773433 or LOC118238884.
- H+ + malonyl coa c24h33n7o19p3s + 9z-eicosenoyl coenzyme a -> co2 + CoA + 3-oxo-11cis-docosenoyl coenzyme a in the cytosol. Very-Long-Chain 3-Oxoacyl Coenzyme A Synthase, encoded by Elovl5 or Elovl1 or Elovl4 or Elovl3 or Elovl7 or LOC100763438 or Elovl2.
- H+ + NADPH + 3-oxo-11cis-docosenoyl coenzyme a -> NADP+ + 3(s)-hydroxy-11cis-docosenoyl coenzyme a in the cytosol. Very-Long-Chain 3-Oxoacyl Coenzyme A Reductase, encoded by Hsd17b12.
- 3(s)-hydroxy-11cis-docosenoyl coenzyme a -> h2o + trans,cis-2,11-docosadienoyl coenzyme a in the cytosol. Very-Long-Chain (3R)-3-Hydroxyacyl Coenzyme A Dehydratase, encoded by Hacd3 or Higd2a or Hacd1 or Hacd4 or Hacd2.
- H+ + NADPH + trans,cis-2,11-docosadienoyl coenzyme a -> NADP+ + 11z-docosenoyl coenzyme a in the cytosol. Very-Long-Chain Enoyl Coenzyme A Reductase, encoded by Tecr or Tecrl.
- atp c10h12n5o13p3 + CoA + 11z-docosenoic acid <-> amp c10h12n5o7p + diphosphate + 11z-docosenoyl coenzyme a in the cytosol. Long-Chain-Fatty-Acid Coenzyme A Ligase, encoded by Acsl4 or Acsbg1 or Acsl3 or Acsbg2 or Slc27a2 or Acsl1 or Acsl6 or Acsl5.
- h2o + 11z-docosenoyl coenzyme a -> H+ + CoA + 11z-docosenoic acid in the cytosol. Palmitoyl Coenzyme A Hydrolase, encoded by LOC100753222 or LOC100753824 or Acot7 or Baat or LOC100756541 or Them5 or Them4 or LOC100772859 or LOC100773433 or LOC118238884.
- l-carnitine + 11z-docosenoyl coenzyme a <-> CoA + docosenoylcarnitine(11) in the cytosol. Carnitine O-Palmitoyltransferase, encoded by Cpt1a or Cpt1c or Cpt1b.
- l-carnitine + 9z-eicosenoyl coenzyme a <-> CoA + eicosenoylcarnitine(11) in the cytosol. Carnitine O-Palmitoyltransferase, encoded by Cpt1a or Cpt1c or Cpt1b.
- l-carnitine + (7Z)-octadecenoyl-CoA <-> CoA + octadecenoylcarnitine(11) in the cytosol. Carnitine O-Palmitoyltransferase, encoded by Cpt1a or Cpt1c or Cpt1b.
- h2o + stearoyl-coa (n-c18:0coa) -> H+ + CoA + octadecanoate (n-c18:0) in the cytosol. acyl-CoA thioesterase (C18:0), encoded by Acot7 or Acot11 or Acot13 or LOC100773433.
- atp c10h12n5o13p3 + CoA + octadecanoate (n-c18:0) -> amp c10h12n5o7p + diphosphate + stearoyl-coa (n-c18:0coa) in the cytosol. C180 fatty acid activation, encoded by Acsl1 or Acsl3 or Acsbg1 or Acsl4 or Acsl6 or LOC100772169 or Acsbg2 or Acsl5 or LOC100773414 or Slc27a3.
- H+ + stearoyl-coa (n-c18:0coa) + malonyl coa c24h33n7o19p3s -> co2 + CoA + 3-oxoicosanoyl-coa(4-) in the cytosol. RE0565 (EC 2.3.1.199), encoded by Elovl4 or LOC100763438 or Elovl5 or Elovl2.
- H+ + NADPH + 3-oxoicosanoyl-coa(4-) <-> NADP+ + 3-hydroxyeicosanoyl-coa (4-) in the cytosol. RE0566, no gene assigned.
- 3-hydroxyeicosanoyl-coa (4-) <-> h2o + trans-2-icosenoyl-CoA(4-) in the cytosol. RE0567, no gene assigned.
- H+ + NADPH + trans-2-icosenoyl-CoA(4-) <-> NADP+ + arachidyl coenzyme a in the cytosol. RE0568, encoded by Rpl14.
- arachidyl coenzyme a + l-carnitine <-> CoA + arachidyl carnitine in the cytosol. carnitine transferase, encoded by Cpt1c or Cpt1b or Cpt1a.
- arachidyl carnitine [cytosol] -> arachidyl carnitine [mitochondrion]. transport into the mitochondria (carnitine), encoded by Slc25a20.
- CoA + arachidyl carnitine -> l-carnitine + arachidyl coenzyme a in the mitochondrion. carnitine transferase, encoded by Cpt2.
- h2o + CoA + NAD+ + FAD + arachidyl coenzyme a -> acetyl-coa + H+ + NADH + FADH2 + stearoyl-coa (n-c18:0coa) in the mitochondrion. Beta oxidation of long chain fatty acid, encoded by Acadm or Acadl or (Acadvl and Hadha and Hadhb and Decr1 and Eci1) or LOC100773350 or Eci2.
- FAD + arachidyl coenzyme a -> FADH2 + trans-2-icosenoyl-CoA(4-) in the mitochondrion. acyl-CoA dehydrogenase (n-C20:0), encoded by Acadm or Acadl or Acadvl or Acad9.
- h2o + trans-2-icosenoyl-CoA(4-) <-> 3-hydroxyeicosanoyl-coa (4-) in the mitochondrion. 3-hydroxyacyl-CoA dehydratase (n-C20:0), encoded by Hadha.
- NAD+ + 3-hydroxyeicosanoyl-coa (4-) -> H+ + NADH + 3-oxoicosanoyl-coa(4-) in the mitochondrion. 3-hydroxyacyl-CoA dehydrogenase (n-C20:0), encoded by Hadha or Hadh.
- CoA + 3-oxoicosanoyl-coa(4-) -> acetyl-coa + stearoyl-coa (n-c18:0coa) in the mitochondrion. acetyl-CoA C-acyltransferase (n-C20:0), encoded by Acaa2 or Hadhb.
- h2o + arachidyl coenzyme a <-> CoA + H+ + arachidate in the mitochondrion. RE0577, encoded by LOC100772859 or Acot7.
- h2o + arachidyl coenzyme a -> H+ + CoA + arachidic acid in the cytosol. acyl-CoA thioesterase (C20:0), encoded by Acot7 or Acot13 or LOC100773433.
- atp c10h12n5o13p3 + CoA + arachidic acid -> amp c10h12n5o7p + diphosphate + arachidyl coenzyme a in the cytosol. fatty-acid--CoA ligase, encoded by Acsl1 or Acsl3 or Acsl4 or Acsl5 or Acsl6 or Acsbg2 or LOC100773414.
- H+ + palmitoyl-coa (n-c16:0coa) + malonyl coa c24h33n7o19p3s -> co2 + CoA + 3-oxooctadecanoyl-coa(4-) in the cytosol. Very-Long-Chain 3-Oxoacyl Coenzyme A Synthase, encoded by LOC100763438 or Elovl1 or Elovl7.
- H+ + NADPH + 3-oxooctadecanoyl-coa(4-) <-> NADP+ + 3-hydroxyoctadecanoyl-coa(4-) in the cytosol. RE0581 (EC 1.1.1.211, 1.1.1.330), no gene assigned.
- 3-hydroxyoctadecanoyl-coa(4-) -> h2o + trans-octadec-2-enoyl-coa in the cytosol. Very-Long-Chain (3R)-3-Hydroxyacyl Coenzyme A Dehydratase, encoded by Hacd3 or Higd2a or Hacd1 or Hacd4 or Hacd2.
- h2o + trans-octadec-2-enoyl-coa -> H+ + CoA + elaidic acid in the cytosol. acyl-CoA thioesterase (C18:12), encoded by Acot7 or Acot11 or Acot13 or Acot12 or Them4.
- atp c10h12n5o13p3 + CoA + elaidic acid -> amp c10h12n5o7p + diphosphate + trans-octadec-2-enoyl-coa in the cytosol. fatty-acid--CoA ligase, encoded by Acsl1 or Acsl3 or Acsbg1 or Acsl4 or Acsl6 or LOC100772169 or Acsbg2 or Acsl5 or LOC100773414 or Slc27a3.
- l-carnitine + trans-octadec-2-enoyl-coa <-> CoA + elaidic carnitine in the cytosol. carnitine O-palmitoyltransferase, encoded by Cpt1c or Cpt1b or Cpt1a.
- elaidic carnitine [cytosol] -> elaidic carnitine [mitochondrion]. transport into the mitochondria (carnitine), encoded by Slc25a20.
- CoA + elaidic carnitine -> l-carnitine + trans-octadec-2-enoyl-coa in the mitochondrion. carnitine fatty-acyl transferase (elaidic carnitine), encoded by Cpt2.
- l-carnitine + 9e-octadecenoic acid <-> CoA + elaidic carnitine in the cytosol. Carnitine O-Palmitoyltransferase, encoded by Cpt1a or Cpt1c or Cpt1b.
- atp c10h12n5o13p3 + CoA + elaidic acid <-> amp c10h12n5o7p + diphosphate + 9e-octadecenoic acid in the cytosol. Long-Chain-Fatty-Acid Coenzyme A Ligase, encoded by Acsl4 or Acsbg1 or Acsl3 or Acsbg2 or Slc27a2 or Acsl1 or Acsl6 or Acsl5.
- h2o + 9e-octadecenoic acid -> H+ + CoA + elaidic acid in the cytosol. Palmitoyl Coenzyme A Hydrolase, encoded by LOC100753222 or LOC100753824 or Acot7 or Baat or LOC100756541 or Them5 or Them4 or LOC100772859 or LOC100773433 or LOC118238884.
- H+ + o2 + NADPH + palmitoyl-coa (n-c16:0coa) -> 2 h2o + NADP+ + 7z-hexadecenoyl coenzyme a in the cytosol. Stearoyl Coenzyme A 9-Desaturase, encoded by LOC100750890 or Scd5.
- atp c10h12n5o13p3 + CoA + 7z-hexadecenoic acid <-> amp c10h12n5o7p + diphosphate + 7z-hexadecenoyl coenzyme a in the cytosol. Long-Chain-Fatty-Acid Coenzyme A Ligase, encoded by Acsl4 or Acsbg1 or Acsl3 or Acsbg2 or Slc27a2 or Acsl1 or Acsl6 or Acsl5.
- h2o + 7z-hexadecenoyl coenzyme a -> H+ + CoA + 7z-hexadecenoic acid in the cytosol. Palmitoyl Coenzyme A Hydrolase, encoded by LOC100753222 or LOC100753824 or Acot7 or Baat or LOC100756541 or Them5 or Them4 or LOC100772859 or LOC100773433 or LOC118238884.
- l-carnitine + 7z-hexadecenoyl coenzyme a <-> CoA + trans-hexadec-2-enoyl carnitine in the cytosol. Carnitine O-Palmitoyltransferase, encoded by Cpt1a or Cpt1c or Cpt1b.
- l-carnitine + trans-hexadec-2-enoyl-coa <-> CoA + trans-hexadec-2-enoyl carnitine in the cytosol. carnitine O-palmitoyltransferase, encoded by Cpt1c or Cpt1b or Cpt1a.
- trans-hexadec-2-enoyl carnitine [cytosol] -> trans-hexadec-2-enoyl carnitine [mitochondrion]. C161 transport into the mitochondria, encoded by Slc25a20.
- CoA + trans-hexadec-2-enoyl carnitine -> l-carnitine + trans-hexadec-2-enoyl-coa in the mitochondrion. C161 transport into the mitochondria, encoded by Cpt2.
- h2o + tetradecanoyl-coa (n-c14:0coa) -> H+ + CoA + tetradecanoate (n-c14:0) in the cytosol. acyl-CoA thioesterase (C14:0), encoded by Acot7 or Acot11 or Acot13 or LOC100773433.
- atp c10h12n5o13p3 + CoA + tetradecanoate (n-c14:0) -> amp c10h12n5o7p + diphosphate + tetradecanoyl-coa (n-c14:0coa) in the cytosol. fatty-acid--CoA ligase (tetradecanoate), encoded by Acsl3.
- H+ + o2 + NADPH + tetradecanoyl-coa (n-c14:0coa) -> 2 h2o + NADP+ + 9e-tetradecenoyl coenzyme a in the cytosol. Stearoyl Coenzyme A 9-Desaturase, encoded by LOC100750890 or Scd5.
- atp c10h12n5o13p3 + CoA + 9e-tetradecenoic acid (n-c14:1) <-> amp c10h12n5o7p + diphosphate + 9e-tetradecenoyl coenzyme a in the cytosol. Long-Chain-Fatty-Acid Coenzyme A Ligase, encoded by Acsl4 or Acsbg1 or Acsl3 or Acsbg2 or Slc27a2 or Acsl1 or Acsl6 or Acsl5.
- h2o + 9e-tetradecenoyl coenzyme a -> H+ + CoA + 9e-tetradecenoic acid (n-c14:1) in the cytosol. Palmitoyl Coenzyme A Hydrolase, encoded by LOC100753222 or LOC100753824 or Acot7 or Baat or LOC100756541 or Them5 or Them4 or LOC100772859 or LOC100773433 or LOC118238884.
- 2 H+ + l-carnitine + 9e-tetradecenoyl coenzyme a <-> CoA + tetradecanoylcarnitine in the cytosol. Carnitine O-Palmitoyltransferase, encoded by Cpt1a or Cpt1c or Cpt1b.
- l-carnitine + tetradecanoyl-coa (n-c14:0coa) <-> CoA + tetradecanoylcarnitine in the cytosol. Production of Myristoylcarnitine, encoded by Cpt1b or Cpt1a or Cpt1c or Cpt2.
- tetradecanoylcarnitine [cytosol] -> tetradecanoylcarnitine [mitochondrion]. transport into the mitochondria (carnitine), encoded by Slc25a20.
- H+ + o2 + NADPH + tetradecanoyl-coa (n-c14:0coa) -> 2 h2o + NADP+ + cis-7-tetradecenoyl-CoA in the cytosol. Stearoyl Coenzyme A 9-Desaturase, encoded by LOC100750890 or Scd5.
- atp c10h12n5o13p3 + CoA + 7z-tetradecenoic acid <-> amp c10h12n5o7p + diphosphate + cis-7-tetradecenoyl-CoA in the cytosol. Long-Chain-Fatty-Acid Coenzyme A Ligase, encoded by Acsl4 or Acsbg1 or Acsl3 or Acsbg2 or Slc27a2 or Acsl1 or Acsl6 or Acsl5.
- h2o + cis-7-tetradecenoyl-CoA -> H+ + CoA + 7z-tetradecenoic acid in the cytosol. Palmitoyl Coenzyme A Hydrolase, encoded by LOC100763447 or LOC100753824 or Acot7 or Baat or LOC100756541 or Them5 or Them4 or LOC100772859 or LOC100773433 or LOC118238884.
- l-carnitine + cis-7-tetradecenoyl-CoA <-> CoA + tetradecenoylcarnitine(7) in the cytosol. Carnitine O-Palmitoyltransferase, encoded by Cpt1a or Cpt1c or Cpt1b.
- H+ + o2 + NADPH + tetradecanoyl-coa (n-c14:0coa) -> 2 h2o + NADP+ + (5Z)-tetradecenoyl-CoA(4-) in the cytosol. Stearoyl Coenzyme A 9-Desaturase, encoded by LOC100750890 or Scd5.
- atp c10h12n5o13p3 + CoA + 5z-tetradecenoic acid <-> amp c10h12n5o7p + diphosphate + (5Z)-tetradecenoyl-CoA(4-) in the cytosol. Long-Chain-Fatty-Acid Coenzyme A Ligase, encoded by Acsl4 or Acsbg1 or Acsl3 or Acsbg2 or Slc27a2 or Acsl1 or Acsl6 or Acsl5.
- h2o + (5Z)-tetradecenoyl-CoA(4-) -> H+ + CoA + 5z-tetradecenoic acid in the cytosol. Palmitoyl Coenzyme A Hydrolase, encoded by LOC100753222 or LOC100753824 or Acot7 or Baat or LOC100756541 or Them5 or Them4 or LOC100772859 or LOC100773433 or LOC118238884.
- l-carnitine + (5Z)-tetradecenoyl-CoA(4-) <-> CoA + tetradecenoylcarnitine(9) in the cytosol. Carnitine O-Palmitoyltransferase, encoded by Cpt1a or Cpt1c or Cpt1b.
- h2o + dodecanoyl-coa (n-c12:0coa) -> H+ + CoA + dodecanoate (n-c12:0) in the cytosol. acyl-CoA thioesterase (C12:0), encoded by Acot7 or Acot11 or Acot13 or LOC100773433.
- 3 H+ + 2 NADPH + dodecanoyl-acp (n-c12:0acp) + malonyl coa c24h33n7o19p3s -> h2o + co2 + 2 NADP+ + CoA + myristoyl-acp (n-c14:0acp) in the cytosol. fatty-acid biosynthesis (n-C14:0ACP), encoded by Fasn.
- h2o + myristoyl-acp (n-c14:0acp) -> H+ + tetradecanoate (n-c14:0) + acyl carrier protein in the cytosol. fatty-acyl-ACP hydrolase, encoded by Fasn or Olah.
- 3 H+ + 2 NADPH + myristoyl-acp (n-c14:0acp) + malonyl coa c24h33n7o19p3s -> h2o + co2 + 2 NADP+ + CoA + palmitoyl-acp (n-c16:0acp) in the cytosol. fatty-acid biosynthesis (n-C16:0ACP), encoded by Fasn.
- h2o + palmitoyl-acp (n-c16:0acp) -> H+ + hexadecanoate (n-c16:0) + acyl carrier protein in the cytosol. fatty-acyl-ACP hydrolase, encoded by Fasn or Olah.
- 3 H+ + 2 NADPH + palmitoyl-acp (n-c16:0acp) + malonyl coa c24h33n7o19p3s -> h2o + co2 + 2 NADP+ + CoA + octadecanoyl-acp (n-c18:0acp) in the cytosol. fatty-acid biosynthesis (n-C18:0ACP), encoded by Fasn.
- NADP+ + palmitoyl-acp (n-c16:0acp) -> H+ + NADPH + trans-hexadec-2-enoyl-[acyl-carrier protein] in the cytosol. Hexadecanoyl-[Acyl-Carrier Protein:Malonyl Coenzyme A C-Acyltransferase (Decarboxylating, Oxoacyl- And Enoyl-Reducing And Thioester-Hydrolysing) Fatty Acid Biosynthesis, encoded by Fasn.
- NADP+ + myristoyl-acp (n-c14:0acp) -> H+ + NADPH + trans-tetradec-2-enoyl-[acyl-carrier protein] in the cytosol. Tetradecanoyl-[Acyl-Carrier Protein]:Malonyl Coenzyme A C-Acyltransferase (Decarboxylating, Oxoacyl- And Enoyl-Reducing And Thioester-Hydrolysing) Fatty Acid Biosynthesis, encoded by Fasn.
- NADP+ + dodecanoyl-acp (n-c12:0acp) -> H+ + NADPH + trans-dodec-2-enoyl-[acyl-carrier protein] in the cytosol. Dodecanoyl-[Acyl-Carrier Protein]: Malonyl Coenzyme A C-Acyltransferase (Decarboxylating, Oxoacyl- And Enoyl-Reducing And Thioester-Hydrolysing) Fatty Acid Biosynthesis, encoded by Fasn.
- NADP+ + decanoyl-acp -> H+ + NADPH + trans-dec-2-enoyl-[acyl-carrier protein] in the cytosol. Decanoyl-[Acyl-Carrier Protein]:Malonyl Coenzyme A C-Acyltransferase (Decarboxylating, Oxoacyl- And Enoyl-Reducing And Thioester-Hydrolysing) Fatty Acid Biosynthesis, encoded by Fasn.
- H+ + malonyl-[acyl-carrier protein] + butyryl-acp (n-c4:0acp) -> co2 + acyl carrier protein + 3-oxohexanoyl-[acyl-carrier protein] in the cytosol. 3-oxoacyl-[acyl-carrier-protein] synthase (n-C6:0) (EC 2.3.1.86), encoded by Fasn.
- H+ + NADPH + 3-oxohexanoyl-[acyl-carrier protein] -> NADP+ + (r)-3-hydroxyhexanoyl-[acyl-carrier protein] in the cytosol. 3-oxoacyl-[acyl-carrier-protein] reductase (n-C6:0) (EC 1.1.1.100, 2.3.1.-, 2.3.1.85), encoded by Fasn.
- (r)-3-hydroxyhexanoyl-[acyl-carrier protein] -> h2o + trans-hex-2-enoyl-[acyl-carrier protein] in the cytosol. (3R)-3-Hydroxybutanoyl-[Acyl-Carrier-Protein] Hydro-Lyase Fatty Acid Biosynthesis (EC 2.3.1.-, 2.3.1.85, 2.3.1.86), encoded by Fasn.
- H+ + NADPH + trans-hex-2-enoyl-[acyl-carrier protein] -> NADP+ + hexanoyl-acp (n-c6:0acp) in the cytosol. enoyl-[acyl-carrier-protein] reductase (NADPH) (n-C6:0) (EC 2.3.1.86), encoded by Fasn.
- H+ + malonyl-[acyl-carrier protein] + hexanoyl-acp (n-c6:0acp) -> co2 + acyl carrier protein + 3-oxooctanoyl-[acyl-carrier protein] in the cytosol. 3-oxoacyl-[acyl-carrier-protein] synthase (n-C8:0) (EC 2.3.1.86), encoded by Fasn.
- H+ + NADPH + 3-oxooctanoyl-[acyl-carrier protein] -> NADP+ + (r)-3-hydroxyoctanoyl-[acyl-carrier protein] in the cytosol. 3-oxoacyl-[acyl-carrier-protein] reductase (n-C8:0) (EC 1.1.1.100, 2.3.1.-, 2.3.1.85), encoded by Fasn.
- (r)-3-hydroxyoctanoyl-[acyl-carrier protein] -> h2o + trans-Oct-2-enoyl-[acyl-carrier protein] in the cytosol. 3-hydroxyacyl-[acyl-carrier-protein] dehydratase (n-C8:0) (EC 2.3.1.-, 2.3.1.85, 2.3.1.86), encoded by Fasn.
- H+ + NADPH + trans-Oct-2-enoyl-[acyl-carrier protein] -> NADP+ + octanoyl-acp in the cytosol. enoyl-[acyl-carrier-protein] reductase (NADPH) (n-C8:0) (EC 2.3.1.86), encoded by Fasn.
- NADP+ + octanoyl-acp -> H+ + NADPH + trans-Oct-2-enoyl-[acyl-carrier protein] in the cytosol. Octanoyl-[Acyl-Carrier Protein]:Malonyl Coenzyme A C-Acyltransferase (Decarboxylating, Oxoacyl- And Enoyl-Reducing And Thioester-Hydrolysing) Fatty Acid Biosynthesis, encoded by Fasn.
- NADP+ + hexanoyl-acp (n-c6:0acp) -> H+ + NADPH + trans-hex-2-enoyl-[acyl-carrier protein] in the cytosol. Hexanoyl-[Acyl-Carrier Protein]:Oxoacyl- And Enoyl-Reducing And Thioester-Hydrolysing) Fatty Acid Biosynthesis, encoded by Fasn.
- H+ + malonyl-[acyl-carrier protein] + pentanoyl-acp -> co2 + acyl carrier protein + 3-oxoheptanoyl-acp in the cytosol. Fatty-Acid Synthase, encoded by Fasn.
- H+ + NADPH + 3-oxoheptanoyl-acp -> NADP+ + 3-hydroxyheptanoyl-acp in the cytosol. Fatty-Acid Synthase, encoded by Fasn.
- 3-hydroxyheptanoyl-acp -> h2o + (2e)-heptenoyl-acp in the cytosol. Fatty-Acid Synthase, encoded by Fasn.
- H+ + NADPH + (2e)-heptenoyl-acp -> NADP+ + heptanoyl-acp in the cytosol. Fatty-Acid Synthase, encoded by Fasn.
- H+ + malonyl-[acyl-carrier protein] + heptanoyl-acp -> co2 + acyl carrier protein + 3-oxononanoyl-acp in the cytosol. Fatty-Acid Synthase, encoded by Fasn.
- H+ + NADPH + 3-oxononanoyl-acp -> NADP+ + 3-hydroxynonanoyl-acp in the cytosol. Fatty-Acid Synthase, encoded by Fasn.
- 3-hydroxynonanoyl-acp -> h2o + (2e)-nonenoyl-acp in the cytosol. Fatty-Acid Synthase, encoded by Fasn.
- H+ + NADPH + (2e)-nonenoyl-acp -> NADP+ + nonanoyl-acp in the cytosol. Fatty-Acid Synthase, encoded by Fasn.
- H+ + malonyl-[acyl-carrier protein] + nonanoyl-acp -> co2 + acyl carrier protein + 3-oxoundecanoyl-acp in the cytosol. Fatty-Acid Synthase, encoded by Fasn.
- H+ + NADPH + 3-oxoundecanoyl-acp -> NADP+ + 3-hydroxyundecanoyl-acp in the cytosol. Fatty-Acid Synthase, encoded by Fasn.
- 3-hydroxyundecanoyl-acp -> h2o + (2e)-undecenoyl-acp in the cytosol. Fatty-Acid Synthase, encoded by Fasn.
- H+ + NADPH + (2e)-undecenoyl-acp -> NADP+ + undecanoyl-acp in the cytosol. Fatty-Acid Synthase, encoded by Fasn.
- H+ + malonyl-[acyl-carrier protein] + undecanoyl-acp -> co2 + acyl carrier protein + 3-oxotridecanoyl-acp in the cytosol. Fatty-Acid Synthase, encoded by Fasn.
- H+ + NADPH + 3-oxotridecanoyl-acp -> NADP+ + 3-hydroxytridecanoyl-acp in the cytosol. Fatty-Acid Synthase, encoded by Fasn.
- 3-hydroxytridecanoyl-acp -> h2o + (2e)-tridecenoyl-acp in the cytosol. Fatty-Acid Synthase, encoded by Fasn.
- H+ + NADPH + (2e)-tridecenoyl-acp -> NADP+ + tridecanoyl-acp in the cytosol. Fatty-Acid Synthase, encoded by Fasn.
- h2o + tridecanoyl-acp -> tridecanoic acid + acyl carrier protein in the cytosol. Oleoyl-[Acyl-Carrier-Protein] Hydrolase, encoded by Olah or Fasn.
- atp c10h12n5o13p3 + CoA + tridecanoic acid <-> amp c10h12n5o7p + diphosphate + tridecanoyl coenzyme a in the cytosol. Long-Chain-Fatty-Acid Coenzyme A Ligase, encoded by Acsl4 or Acsbg1 or Acsl3 or Acsbg2 or Slc27a2 or Acsl1 or Acsl6 or Acsl5.
- h2o + tridecanoyl coenzyme a -> H+ + CoA + tridecanoic acid in the cytosol. Palmitoyl Coenzyme A Hydrolase, encoded by LOC100753222 or LOC100753824 or Acot7 or Baat or LOC100756541 or Them5 or Them4 or LOC100772859 or LOC100773433 or LOC118238884.
- CoA + tridecanoylcarnitine <-> l-carnitine + tridecanoyl coenzyme a in the cytosol. Carnitine O-Palmitoyltransferase, encoded by Cpt1a or Cpt1c or Cpt1b.
- l-carnitine + hexadec-2-enoyl-CoA <-> CoA + Hexadecenoyl carnitine in the cytosol. Palmitoyl-CoA:L-carnitine O-palmitoyltransferase Fatty acid metabolism EC:2.3.1.21, encoded by Cpt1c or Cpt1b or Cpt1a.
- Hexadecenoyl carnitine [cytosol] -> Hexadecenoyl carnitine [mitochondrion]. C161 transport into the mitochondria, encoded by Slc25a20.
- CoA + Hexadecenoyl carnitine -> l-carnitine + hexadec-2-enoyl-CoA in the mitochondrion. transport of Hexadecenoyl-CoA into mitochondrial matrix, encoded by Cpt2.
- c20:4-coa + l-carnitine <-> CoA + c20:4 carnitine in the cytosol. carnitine C20:4 transferase, encoded by Cpt1c or Cpt1b or Cpt1a.
- c20:4 carnitine [cytosol] -> c20:4 carnitine [mitochondrion]. arachidonic acid transport into the mitochondria, encoded by Slc25a20.
- CoA + c20:4 carnitine -> c20:4-coa + l-carnitine in the mitochondrion. arachidonic acid transport into the mitochondria, encoded by Cpt2.
- cervonyl coenzyme a + l-carnitine <-> CoA + cervonyl carnitine in the cytosol. carnitine C22:6 transferase, encoded by Cpt1c or Cpt1b or Cpt1a.
- cervonyl carnitine [cytosol] -> cervonyl carnitine [mitochondrion]. C226 transport into the mitochondria, encoded by Slc25a20.
- CoA + cervonyl carnitine -> l-carnitine + cervonyl coenzyme a in the mitochondrion. C226 transport into the mitochondria, encoded by Cpt2.
- FAD + cervonyl coenzyme a -> FADH2 + (2E,4Z,7Z,10Z,13Z,16Z,19Z)-docosaheptaenoyl-coenzyme A in the mitochondrion. acyl-CoA dehydrogenase (n-3,C22:6), encoded by Acadvl.
- h2o + (2E,4Z,7Z,10Z,13Z,16Z,19Z)-docosaheptaenoyl-coenzyme A <-> 3(s)-hydroxy-docosa-7,10,13,16-all-cis-tetraenoyl-coa in the mitochondrion. 3-hydroxyacyl-CoA dehydratase (n-3,C22:6), encoded by Hadha.
- NAD+ + 3(s)-hydroxy-docosa-7,10,13,16-all-cis-tetraenoyl-coa -> H+ + NADH + (7Z,10Z,13Z,16Z)-3-oxodocosatetraenoyl-CoA(4-) in the mitochondrion. 3-hydroxyacyl-CoA dehydrogenase (n-3,C22:6), encoded by Hadha.
- CoA + (7Z,10Z,13Z,16Z)-3-oxodocosatetraenoyl-CoA(4-) -> acetyl-coa + timnodonyl coenzyme a in the mitochondrion. acetyl-CoA C-acyltransferase (n-3,C22:6), encoded by Acaa2 or Hadhb.
- h2o + cervonyl coenzyme a -> CoA + H+ + cervonic acid, c22:6 n-3 in the mitochondrion. acyl-coenzyme A thioesterase (n-C22:6CoA), encoded by Acot7 or Acot11 or Acot13 or Acot12 or Them4.
- 10 h2o + 10 CoA + 10 NAD+ + 4 FAD + cervonyl coenzyme a -> 11 acetyl-coa + 10 H+ + 10 NADH + 4 FADH2 in the mitochondrion. Beta Oxidation of Long Chain Fatty Acid, encoded by Acads or Acadm.
- FAD + cervonyl coenzyme a -> FADH2 + 2,4,7,10,13,16,19-docosaheptenoyl coenzyme a in the mitochondrion. Fatty Acid Beta Oxidation (C22:6->C22:7), Mitochondrial, encoded by Acadvl.
- H+ + NADPH + 2,4,7,10,13,16,19-docosaheptenoyl coenzyme a -> NADP+ + 3,7,10,13,16,19-docosahexenoyl coenzyme a in the mitochondrion. Fatty Acid Beta Oxidation (C22:7->C22:6), Mitochondrial, encoded by Decr1.
- 3,7,10,13,16,19-docosahexenoyl coenzyme a -> (2E,7Z,10Z,13Z,16Z,19Z)-docosahexaenoyl-coenzyme A in the mitochondrion. Isomerization (C22:6), Mitochondrial, encoded by Eci1.
- h2o + CoA + NAD+ + (2E,7Z,10Z,13Z,16Z,19Z)-docosahexaenoyl-coenzyme A -> acetyl-coa + H+ + NADH + (5Z,8Z,11Z,14Z,17Z)-icosapentaenoyl-CoA(4-) in the mitochondrion. Fatty Acid Beta Oxidation (C22:6->C20:5), Mitochondrial, encoded by Acadvl and Hadha and Hadhb.
- h2o + (5Z,8Z,11Z,14Z,17Z)-icosapentaenoyl-CoA(4-) -> CoA + H+ + 5,8,11,14,17-eicosapentenoic acid in the mitochondrion. Hydrolysis of 5, 8, 11, 14, 17-Eicosapentenoylcoa to 5, 8, 11, 14, 17-Eicosapentenoic Acid, encoded by LOC100753522 or Acot7 or LOC100761464 or Acot13.
- h2o + CoA + NAD+ + FAD + (5Z,8Z,11Z,14Z,17Z)-icosapentaenoyl-CoA(4-) -> acetyl-coa + H+ + NADH + FADH2 + (3z,6z,9z,12z,15z)-octadecapentaenoyl-coa (c18:5 fatty acyl-coa, derived from c20:5) in the mitochondrion. Fatty Acid Beta Oxidation (C20:5->C18:5), Mitochondrial, encoded by Acadvl and Hadha and Hadhb.
- l-carnitine + clupanodonyl coa <-> CoA + clupanodonyl carnitine in the cytosol. carnitine O-palmitoyltransferase, encoded by Cpt1c or Cpt1b or Cpt1a.
- clupanodonyl carnitine [cytosol] -> clupanodonyl carnitine [mitochondrion]. transport into the mitochondria (carnitine), encoded by Slc25a20.
- CoA + clupanodonyl carnitine -> l-carnitine + clupanodonyl coa in the mitochondrion. carnitine transferase, encoded by Cpt2.
- FAD + clupanodonyl coa -> FADH2 + 2-trans-7,10,13,16,19-all-cis-docosahexaenoyl-coa in the mitochondrion. acyl-CoA dehydrogenase (n-3,C22:5), encoded by Acadvl.
- h2o + 2-trans-7,10,13,16,19-all-cis-docosahexaenoyl-coa <-> 3(s)-hydroxy-docosa-7,10,13,16,19-all-cis-pentaenoyl-coa in the mitochondrion. 3-hydroxyacyl-CoA dehydratase (n-3,C22:5), encoded by Hadha.
- NAD+ + 3(s)-hydroxy-docosa-7,10,13,16,19-all-cis-pentaenoyl-coa -> H+ + NADH + 3-oxo-docosa-7,10,13,16,19-all-cis-pentaenoyl-coa in the mitochondrion. 3-hydroxyacyl-CoA dehydrogenase (n-3,C22:5), encoded by Hadha.
- CoA + 3-oxo-docosa-7,10,13,16,19-all-cis-pentaenoyl-coa -> acetyl-coa + timnodonyl coenzyme a in the mitochondrion. acetyl-CoA C-acyltransferase (n-3,C22:5), encoded by Acaa2 or Hadhb.
- 10 h2o + 10 CoA + 10 NAD+ + 5 FAD + clupanodonyl coa -> 11 acetyl-coa + 10 H+ + 10 NADH + 5 FADH2 in the mitochondrion. Enoyl Coenzyme A Hydratase, encoded by Hsd17b10 or Acadvl or Acadl or Acadm or Echs1 or Hadhb or Acaa2 or Acad9.
- l-carnitine + dihomo-gamma-linolenyl coenzyme a <-> CoA + O-dihomo-gamma-linolenyl-L-carnitine in the cytosol. carnitine O-palmitoyltransferase, encoded by Cpt1c or Cpt1b or Cpt1a.
- O-dihomo-gamma-linolenyl-L-carnitine [cytosol] -> O-dihomo-gamma-linolenyl-L-carnitine [mitochondrion]. transport into the mitochondria (carnitine), encoded by Slc25a20.